A KEGG organism pathway
Organism: Pseudomonas sp. VLB120 (Prokaryotes > Bacteria > other Gammaproteobacteria > Pseudomonas)
Genes are placed on KEGG's reference pathway by orthology. The organism may not use every step.
Only part of this genome's gene assignments is listed here.

## Reaction sequence 1 (genes listed for only part of it)
(1) D-Galactose <=> alpha-D-Galactose (R10619, EC 5.1.3.3). Catalysed by aldose 1-epimerase: PVLB_05795.
(2) alpha-D-Galactose => alpha-D-Galactose 1-phosphate. Reaction R01092.
(3) alpha-D-Galactose 1-phosphate + UDP-glucose <=> UDP-alpha-D-galactose + D-Glucose 1-phosphate. Reaction R00955.
(4) UDP-alpha-D-galactose <=> UDP-glucose. UDP-glucose <=> UDP-alpha-D-galactose (R00291, EC 5.1.3.2). Catalysed by UDP-glucose 4-epimerase: PVLB_12055, PVLB_22695.

## Further reactions
* alpha-D-Glucose <=> alpha-D-Glucose 6-phosphate. ATP + alpha-D-Glucose <=> ADP + alpha-D-Glucose 6-phosphate (R01786, EC 2.7.1.2). Catalysed by glucokinase: glk (PVLB_20110).
* D-Glucose 1-phosphate <=> UDP-glucose. UTP + D-Glucose 1-phosphate <=> Diphosphate + UDP-glucose (R00289, EC 2.7.7.9). Catalysed by UTP--glucose-1-phosphate uridylyltransferase: PVLB_15860.
* D-Glucose 1-phosphate <=> alpha-D-Glucose 6-phosphate (R00959, EC 5.4.2.2). Catalysed by phosphoglucomutase: PVLB_13870; phosphomannomutase / phosphoglucomutase: PVLB_25045.

This pathway is Galactose metabolism - Pseudomonas sp. VLB120.
KEGG pathway psv00052
Class: Metabolism > Carbohydrate metabolism
